One subsystem of SRR22360822_bin.23 (ParkinsonLab/Chicken_microbiome), a genome-scale metabolic model of an organism or community that the file does not name: 3 reactions and 2 genes.

1. D-arabinose aldose-ketose-isomerase, EC 5.3.1.3
   D-Arabinose <=> D-Ribulose  (cytosol)
   Genes: k141_105139_4645_6429

2. L-fucose aldose-ketose-isomerase, EC 5.3.1.25
   L-Fucose <=> L-Fuculose  (cytosol)
   Genes: k141_105139_4657_6429

3. D-arabinose aldose-ketose-isomerase, EC 5.3.1.3
   D-Arabinose <=> alpha-D-Ribulose  (cytosol)
   Genes: k141_105139_4645_6429

Subsystem: D-arabinose degradation II